Generated by homology with MetaCyc database (JunGeng/Microbiota-D3): (5Z)-dodecenoate biosynthesis II
Organism: Parabacteroides merdae ATCC 43184
3 reactions and 2 genes.

- Decanoyl-ACP + oxygen => hydrogen peroxide + O-(S-2E-decenoylpantetheine-4'-phosphoryl)-L-serine residue in the system. decanoate oxidase (EC 1.3.3.6), encoded by DY317_RS11980.
- O-(S-2E-decenoylpantetheine-4'-phosphoryl)-L-serine residue <=> Cis-delta-3-decenoyl-ACPs in the system. trans-2-decenoyl-ACP isomerase;(2E)-dec-2-enoyl-[acp] isomerase;trans-2-decenoyl-[acyl-carrier-protein] isomerase;trans-2-decenoyl-[acyl-carrier protein] isomerase (EC 5.3.3.14), encoded by DY317_RS11980. Rhea 23571; KEGG R07639.
- NADPH + H+ + O-[S-3-oxo-(5Z-dodecenoylpantetheine)-4'-phosphoryl]-L-serine residue => NADP+ + O-[S-(3R)-hydroxy-(5Z)-dodecenoylpantetheine-4'-phosphoryl]-L-serine residue in the system. 3-oxo-cis-Delta5-dodecenoyl-[acp] reductase (EC 1.1.1.100), encoded by fabG.

Genes: DY317_RS11980, fabG